De Novo Triacylglycerol Biosynthesis TG(18:3(6Z,9Z,12Z)/22:6(4Z,7Z,10Z,13Z,16Z,19Z)/20:4(5Z,8Z,11Z,14Z)) (SMP0137844)

Organism: Mus musculus
Category: Metabolite Pathway / Metabolic

Summary
A triglyceride (TG, triacylglycerol, TAG, or triacylglyceride) is an ester derived from glycerol and three fatty acids. Triglycerides are the main constituents of body fat in humans and other animals, as well as vegetable fat. They are also present in the blood to enable the bidirectional transference of adipose fat and blood glucose from the liver, and are a major component of human skin oils. (Wikipedia) De novo biosynthesis of triglycerides is also known as the phosphatidic acid pathway, and it is mainly associated with the liver and adipose tissue. All membrane-localized enzymes are coloured dark green in the image. First, dihydroxyacetone phosphate (or glycerone phosphate) from glycolysis is used by the cytosolic enzyme glycerol-3-phosphate dehydrogenase [NAD(+)] to synthesize sn-glycerol 3-phosphate. Second, the mitochondrial outer membrane enzyme glycerol-3-phosphate acyltransferase esterifies an acyl-group to the sn-1 position of sn-glycerol 3-phosphate to form 1-acyl-sn-glycerol 3-phosphate (lysophosphatidic acid or LPA). The next three steps are localized to the endoplasmic reticulum membrane. The enzyme 1-acyl-sn-glycerol-3-phosphate acyltransferase converts LPA into phosphatidic acid (1,2-diacyl-sn-glycerol 3-phosphate) by esterifying an acyl-group to the sn-2 position of the glycerol backbone. Next, magnesium-dependent phosphatidate phosphatase catalyzes the conversion of phosphatidic acid into diacylglycerol. Last, the enzyme diacylglycerol O-acyltransferase synthesizes triacylglycerol from diacylglycerol and a fatty acyl-CoA.

Reactions among these elements
1. Dihydroxyacetone phosphate + NADH => Glycerol 3-phosphate + NAD; catalyst: Glycerol-3-phosphate dehydrogenase [NAD(+)], cytoplasmic (Gpd1)
2. γ-Linolenoyl-CoA + Glycerol 3-phosphate => Coenzyme A + LysoPA(18:3(6Z,9Z,12Z)/0:0); catalyst: Glycerol-3-phosphate acyltransferase (Gpam)
3. LysoPA(18:3(6Z,9Z,12Z)/0:0) + Docosahexaenoyl-CoA => Coenzyme A + PA(18:3(6Z,9Z,12Z)/22:6(4Z,7Z,10Z,13Z,16Z,19Z)); catalyst: 1-Acyl-sn-glycerol-3-phosphate acyltransferase (Agpat2)
4. PA(18:3(6Z,9Z,12Z)/22:6(4Z,7Z,10Z,13Z,16Z,19Z)) + Water => DG(18:3(6Z,9Z,12Z)/22:6(4Z,7Z,10Z,13Z,16Z,19Z)/0:0) + Phosphate; catalyst: Phosphatidate phosphatase (Lpin1)
5. DG(18:3(6Z,9Z,12Z)/22:6(4Z,7Z,10Z,13Z,16Z,19Z)/0:0) + Arachidonyl-CoA => TG(18:3(6Z,9Z,12Z)/22:6(4Z,7Z,10Z,13Z,16Z,19Z)/20:4(5Z,8Z,11Z,14Z)) + Coenzyme A; catalyst: Diacylglycerol O-acyltransferase

Proteins
Glycerol-3-phosphate dehydrogenase [NAD(+)], cytoplasmic (Gpd1, P13707); Glycerol-3-phosphate dehydrogenase [NAD(+)], cytoplasmic (Gpd1, Q5DTS5); Glycerol-3-phosphate acyltransferase; 1-acyl-sn-glycerol-3-phosphate acyltransferase

Genes in the diagram
Gpam, Agpat1, Lpin1, Dgat1

Metabolites
Arachidonyl-CoA; Coenzyme A; DG(18:3(6Z,9Z,12Z)/22:6(4Z,7Z,10Z,13Z,16Z,19Z)/0:0); Dihydroxyacetone phosphate; Docosahexaenoyl-CoA; Glycerol 3-phosphate; Hydrogen Ion; LysoPA(18:3(6Z,9Z,12Z)/0:0); NAD; NADH; PA(18:3(6Z,9Z,12Z)/22:6(4Z,7Z,10Z,13Z,16Z,19Z)); Phosphate; TG(18:3(6Z,9Z,12Z)/22:6(4Z,7Z,10Z,13Z,16Z,19Z)/20:4(5Z,8Z,11Z,14Z)); Water; γ-Linolenoyl-CoA

References
PMID 3027100, PMID 3755721, PMID 3015943, PMID 1721057, PMID 16682971, PMID 16141072, PMID 9299423, PMID 14656967, PMID 15367102, PMID 11792863, PMID 11138012, PMID 97